Folate Metabolism in an organism or community that the file does not name
Subsystem of iBWG_1329 (pascalaldo/bigg_models_data), a genome-scale metabolic model of an organism or community that the file does not name. It holds 9 reactions and 10 genes.
The model file names no subsystems; reactions are grouped by the subsystem or pathway that their identifiers have in BiGG, VMH, KEGG or MetaCyc, so a group may be only a fragment of its pathway.

1. Glycolaldehyde dehydrogenase (GCALDD), EC 1.2.1.21
   Glycolaldehyde + H2O + NAD+ → Glycolate + 2 H+ + NADH  (cytosol)
   Genes: BWG_1242

2. Aminomethyltransferase (FOMETRi), EC 2.1.2.10
   5-Formyltetrahydrofolate + H+ → H2O + 5,10-Methenyltetrahydrofolate  (cytosol)
   Genes: BWG_2636

3. methenyltetrahydrofolate cyclohydrolase (MTHFC), EC 1.5.1.15, 3.5.4.9
   H2O + 5,10-Methenyltetrahydrofolate ⇌ 10-Formyltetrahydrofolate + H+  (cytosol)
   Genes: BWG_0404

4. formyltetrahydrofolate deformylase (FTHFD), EC 3.5.1.10
   10-Formyltetrahydrofolate + H2O → Formate + H+ + 5,6,7,8-Tetrahydrofolate  (cytosol)
   Genes: BWG_1058

5. formate-tetrahydrofolate ligase (FTHFLi), EC 6.3.4.3
   ATP + Formate + 5,6,7,8-Tetrahydrofolate → 10-Formyltetrahydrofolate + ADP + Phosphate  (cytosol)

6. Glycine Cleavage System (GLYCL), EC 1.4.4.2, 1.8.1.4, 2.1.2.10
   Glycine + NAD+ + 5,6,7,8-Tetrahydrofolate → CO2 + 5,10-Methylenetetrahydrofolate + NADH + Ammonium  (cytosol)
   Genes: BWG_2629 and BWG_2628 and BWG_2630 and BWG_0109

7. methylenetetrahydrofolate dehydrogenase (NADP) (MTHFD), EC 1.5.1.5
   5,10-Methylenetetrahydrofolate + NADP+ ⇌ 5,10-Methenyltetrahydrofolate + NADPH  (cytosol)
   Genes: BWG_0404

8. Tetrahydrofolate aminomethyltransferase (THFAT), EC 2.1.2.10
   H2O + 5,10-Methenyltetrahydrofolate → 5-Formyltetrahydrofolate + H+  (cytosol)
   Genes: BWG_2315

9. 5,10-methylenetetrahydrofolate reductase (NADH) (MTHFR2), EC 1.5.1.20
   2 H+ + 5,10-Methylenetetrahydrofolate + NADH → 5-Methyltetrahydrofolate + NAD+  (cytosol)
   Genes: BWG_3610

Genes: BWG_2636, BWG_1058, BWG_1242, BWG_2629, BWG_2628, BWG_2630, BWG_0109, BWG_0404, BWG_3610, BWG_2315